Pathway: Carbon metabolism - Pantoea vagans C9-1
KEGG pathway pva01200
Organism: Pantoea vagans C9-1 (Prokaryotes > Bacteria > Enterobacteria > Pantoea)
The steps and any description are KEGG's general ones. This genome's genes are matched to them by orthology.
Class: Pathway map

## Pentose phosphate pathway (Pentose phosphate cycle) (module M00004, complete in this genome)
1. beta-D-Glucose 6-phosphate => D-Glucono-1,5-lactone 6-phosphate. beta-D-Glucose 6-phosphate + NADP+ <=> D-Glucono-1,5-lactone 6-phosphate + NADPH + H+ (R02736, EC 1.1.1.363, 1.1.1.49). Catalysed by glucose-6-phosphate 1-dehydrogenase: zwf (Pvag_1655). Alternatively: beta-D-Glucose 6-phosphate + NAD+ <=> D-Glucono-1,5-lactone 6-phosphate + NADH + H+ (R10907, EC 1.1.1.363). Catalysed by glucose-6-phosphate 1-dehydrogenase: zwf.
2. D-Glucono-1,5-lactone 6-phosphate => 6-Phospho-D-gluconate. D-Glucono-1,5-lactone 6-phosphate + H2O <=> 6-Phospho-D-gluconate (R02035, EC 3.1.1.31). Catalysed by 6-phosphogluconolactonase: ybhE (Pvag_0586), Pvag_1824.
3. 6-Phospho-D-gluconate => D-Ribulose 5-phosphate. 6-Phospho-D-gluconate + NADP+ <=> D-Ribulose 5-phosphate + CO2 + NADPH + H+ (R01528, EC 1.1.1.44). Catalysed by 6-phosphogluconate dehydrogenase: gnd (Pvag_1962). Alternatively: 6-Phospho-D-gluconate + NAD+ <=> D-Ribulose 5-phosphate + CO2 + NADH + H+ (R10221, EC 1.1.1.343). Catalysed by 6-phosphogluconate dehydrogenase: gnd.
4. D-Ribulose 5-phosphate <=> D-Xylulose 5-phosphate (R01529, EC 5.1.3.1). Catalysed by ribulose-phosphate 3-epimerase: rpe (Pvag_2934).
5. From the product of step 3: D-Ribulose 5-phosphate <=> D-Ribose 5-phosphate. D-Ribose 5-phosphate <=> D-Ribulose 5-phosphate (R01056, EC 5.3.1.6). Catalysed by ribose 5-phosphate isomerase A: rpiA (Pvag_2539).
6. D-Ribose 5-phosphate + D-Xylulose 5-phosphate <=> Sedoheptulose 7-phosphate + D-Glyceraldehyde 3-phosphate. Sedoheptulose 7-phosphate + D-Glyceraldehyde 3-phosphate <=> D-Ribose 5-phosphate + D-Xylulose 5-phosphate (R01641, EC 2.2.1.1). Catalysed by transketolase: tktB (Pvag_1004), tkt1 (Pvag_1005), tktA (Pvag_2219), tkt3 (Pvag_2548), Pvag_pPag30527, Pvag_pPag30528.
7. Sedoheptulose 7-phosphate + D-Glyceraldehyde 3-phosphate <=> D-Erythrose 4-phosphate + D-Fructose 6-phosphate (R08575, EC 2.2.1.2). Catalysed by transaldolase: talB (Pvag_0067), talA (Pvag_2218).
8. D-Erythrose 4-phosphate + D-Xylulose 5-phosphate <=> D-Fructose 6-phosphate + D-Glyceraldehyde 3-phosphate. D-Fructose 6-phosphate + D-Glyceraldehyde 3-phosphate <=> D-Erythrose 4-phosphate + D-Xylulose 5-phosphate (R01067, EC 2.2.1.1). Catalysed by transketolase: tktB, tkt1, tktA, tkt3, Pvag_pPag30527, Pvag_pPag30528.
9. D-Fructose 6-phosphate <=> alpha-D-Glucose 6-phosphate. alpha-D-Glucose 6-phosphate <=> D-Fructose 6-phosphate (R13199, EC 5.3.1.9). Catalysed by glucose-6-phosphate isomerase: pgi (Pvag_3498).
10. alpha-D-Glucose 6-phosphate <=> beta-D-Glucose 6-phosphate (R02739, EC 5.3.1.9). Catalysed by glucose-6-phosphate isomerase: pgi.

## Glycolysis (Embden-Meyerhof pathway), glucose => pyruvate (module M00001, complete in this genome)
1. alpha-D-Glucose => alpha-D-Glucose 6-phosphate. ATP + alpha-D-Glucose <=> ADP + alpha-D-Glucose 6-phosphate (R01786, EC 2.7.1.2). Catalysed by glucokinase: glk (Pvag_2179).
2. alpha-D-Glucose 6-phosphate <=> D-Fructose 6-phosphate. Reaction R13199 (pgi), as in step 9 of module M00004.
3. D-Fructose 6-phosphate => D-Fructose 1,6-bisphosphate. ATP + D-Fructose 6-phosphate <=> ADP + D-Fructose 1,6-bisphosphate (R00756, EC 2.7.1.11). Catalysed by 6-phosphofructokinase 1: pfka1 (Pvag_1290), pfka3 (Pvag_3162).
4. D-Fructose 1,6-bisphosphate <=> Glycerone phosphate + D-Glyceraldehyde 3-phosphate (R01068, EC 4.1.2.13). Catalysed by fructose-bisphosphate aldolase, class II: fbaA (Pvag_1293), fba (Pvag_2544), cbbA (Pvag_3765).
5. Glycerone phosphate <=> D-Glyceraldehyde 3-phosphate. D-Glyceraldehyde 3-phosphate <=> Glycerone phosphate (R01015, EC 5.3.1.1). Catalysed by triosephosphate isomerase (TIM): tpiA (Pvag_3159).
6. D-Glyceraldehyde 3-phosphate <=> 3-Phospho-D-glyceroyl phosphate. D-Glyceraldehyde 3-phosphate + Orthophosphate + NAD+ <=> 3-Phospho-D-glyceroyl phosphate + NADH + H+ (R01061, EC 1.2.1.12). Catalysed by glyceraldehyde 3-phosphate dehydrogenase (phosphorylating): gapA (Pvag_1552).
7. 3-Phospho-D-glyceroyl phosphate <=> 3-Phospho-D-glycerate. ATP + 3-Phospho-D-glycerate <=> ADP + 3-Phospho-D-glyceroyl phosphate (R01512, EC 2.7.2.3). Catalysed by phosphoglycerate kinase: pgk (Pvag_2545).
8. 3-Phospho-D-glycerate <=> 2-Phospho-D-glycerate. 2-Phospho-D-glycerate <=> 3-Phospho-D-glycerate (R01518, EC 5.4.2.11). Catalysed by 2,3-bisphosphoglycerate-dependent phosphoglycerate mutase: gpma1 (Pvag_0576), gpma3 (Pvag_0972); 2,3-bisphosphoglycerate-dependent phosphoglycerate mutase: gpmB (Pvag_0057).
9. 2-Phospho-D-glycerate <=> Phosphoenolpyruvate. 2-Phospho-D-glycerate <=> Phosphoenolpyruvate + H2O (R00658, EC 4.2.1.11). Catalysed by enolase 1/2/3: eno1 (Pvag_0973), eno3 (Pvag_2458).
10. Phosphoenolpyruvate => Pyruvate. ATP + Pyruvate <=> ADP + Phosphoenolpyruvate (R00200, EC 2.7.1.40). Catalysed by pyruvate kinase: pykF (Pvag_1162), pykA (Pvag_1657).

## Citrate cycle (TCA cycle, Krebs cycle) (module M00009, complete in this genome)
1. Acetyl-CoA + Oxaloacetate <=> Citrate. Citrate + CoA <=> Acetyl-CoA + H2O + Oxaloacetate (R00351, EC 2.3.3.1). Catalysed by citrate synthase: gltA (Pvag_0543).
2. Citrate => Isocitrate. Citrate <=> cis-Aconitate + H2O (R01325, EC 4.2.1.3). Catalysed by aconitate hydratase 2 / 2-methylisocitrate dehydratase: acnB (Pvag_0154); aconitate hydratase A / 2-methylisocitrate dehydratase: acnA (Pvag_1492). Then: Isocitrate <=> cis-Aconitate + H2O (R01900, EC 4.2.1.3). Catalysed by aconitate hydratase 2 / 2-methylisocitrate dehydratase: acnB; aconitate hydratase A / 2-methylisocitrate dehydratase: acnA. Alternatively: Citrate <=> Isocitrate (R01324, EC 4.2.1.3). Catalysed by aconitate hydratase 2 / 2-methylisocitrate dehydratase: acnB; aconitate hydratase A / 2-methylisocitrate dehydratase: acnA.
3. Isocitrate => 2-Oxoglutarate. Isocitrate + NADP+ <=> Oxalosuccinate + NADPH + H+ (R01899, EC 1.1.1.42). Catalysed by isocitrate dehydrogenase: icdA (Pvag_0940). Then: Oxalosuccinate <=> 2-Oxoglutarate + CO2 (R00268, EC 1.1.1.42). Catalysed by isocitrate dehydrogenase: icdA. Alternatively: Isocitrate + NADP+ <=> 2-Oxoglutarate + CO2 + NADPH + H+ (R00267, EC 1.1.1.42). Catalysed by isocitrate dehydrogenase: icdA.
4. 2-Oxoglutarate + Enzyme N6-(lipoyl)lysine => [Dihydrolipoyllysine-residue succinyltransferase] S-succinyldihydrolipoyllysine. 2-Oxoglutarate + Thiamin diphosphate <=> 3-Carboxy-1-hydroxypropyl-ThPP + CO2 (R00621, EC 1.2.4.2). Catalysed by 2-oxoglutarate dehydrogenase E1 component: sucA (Pvag_0548). Then: 3-Carboxy-1-hydroxypropyl-ThPP + Enzyme N6-(lipoyl)lysine <=> [Dihydrolipoyllysine-residue succinyltransferase] S-succinyldihydrolipoyllysine + Thiamin diphosphate (R03316, EC 1.2.4.2). Catalysed by 2-oxoglutarate dehydrogenase E1 component: sucA. Alternatively: 2-Oxoglutarate + Enzyme N6-(lipoyl)lysine <=> [Dihydrolipoyllysine-residue succinyltransferase] S-succinyldihydrolipoyllysine + CO2 (R01700, EC 1.2.4.2). Catalysed by 2-oxoglutarate dehydrogenase E1 component: sucA.
5. [Dihydrolipoyllysine-residue succinyltransferase] S-succinyldihydrolipoyllysine => Succinyl-CoA + Enzyme N6-(dihydrolipoyl)lysine. Succinyl-CoA + Enzyme N6-(dihydrolipoyl)lysine <=> CoA + [Dihydrolipoyllysine-residue succinyltransferase] S-succinyldihydrolipoyllysine (R02570, EC 2.3.1.61). Catalysed by 2-oxoglutarate dehydrogenase E2 component (dihydrolipoamide succinyltransferase): sucB (Pvag_0549).
6. Enzyme N6-(dihydrolipoyl)lysine => Enzyme N6-(lipoyl)lysine. Enzyme N6-(dihydrolipoyl)lysine + NAD+ <=> Enzyme N6-(lipoyl)lysine + NADH + H+ (R07618, EC 1.8.1.4). Catalysed by dihydrolipoyl dehydrogenase: lpdA (Pvag_0149).
7. Succinyl-CoA <=> Succinate. ATP + Succinate + CoA <=> ADP + Orthophosphate + Succinyl-CoA (R00405, EC 6.2.1.5). Catalysed by succinyl-CoA synthetase alpha subunit: sucD (Pvag_0551); succinyl-CoA synthetase beta subunit: sucC (Pvag_0550).
8. Succinate <=> Fumarate. Quinone + Succinate <=> Hydroquinone + Fumarate (R02164, EC 1.3.5.1). Catalysed by succinate dehydrogenase flavoprotein subunit: sdhA (Pvag_0546); succinate dehydrogenase iron-sulfur subunit: sdhB (Pvag_0547); succinate dehydrogenase cytochrome b subunit: sdhC (Pvag_0544); succinate dehydrogenase membrane anchor subunit: sdhD (Pvag_0545).
9. Fumarate <=> (S)-Malate. (S)-Malate <=> Fumarate + H2O (R01082, EC 4.2.1.2). Catalysed by fumarate hydratase, class I: fumB (Pvag_pPag30228); fumarate hydratase, class II: fumC (Pvag_1259).
10. (S)-Malate => Oxaloacetate. (S)-Malate + NAD+ <=> Oxaloacetate + NADH + H+ (R00342, EC 1.1.1.37). Catalysed by malate dehydrogenase: mdh (Pvag_2806). Alternatively: (S)-Malate + Quinone <=> Oxaloacetate + Hydroquinone (R00361, EC 1.1.5.4). Catalysed by malate dehydrogenase (quinone): mqo (Pvag_3095), mqo (Pvag_pPag30235).

## Glyoxylate cycle (module M00012, complete in this genome)
1. Acetyl-CoA + Oxaloacetate <=> Citrate. Reaction R00351 (gltA), as in step 1 of module M00009.
2. Citrate => cis-Aconitate. Reaction R01325 (acnB, acnA), as in step 2 of module M00009.
3. cis-Aconitate => Isocitrate. Reaction R01900 (acnB, acnA), as in step 2 of module M00009.
4. Isocitrate => Glyoxylate. Isocitrate <=> Succinate + Glyoxylate (R00479, EC 4.1.3.1). Catalysed by isocitrate/methylisocitrate lyase: aceA (Pvag_3489).
5. Acetyl-CoA + Glyoxylate <=> (S)-Malate. (S)-Malate + CoA <=> Acetyl-CoA + H2O + Glyoxylate (R00472, EC 2.3.3.9). Catalysed by malate synthase: aceB (Pvag_3488).
6. (S)-Malate <=> Oxaloacetate. Reaction R00342 (mdh), as in step 10 of module M00009.

## Glycine cleavage system (module M00621, complete in this genome)
1. Glycine + Lipoylprotein <=> [Protein]-S8-aminomethyldihydrolipoyllysine + CO2 (R03425, EC 1.4.4.2). Catalysed by glycine cleavage system P protein (glycine dehydrogenase): gcvP (Pvag_2527).
2. [Protein]-S8-aminomethyldihydrolipoyllysine + Tetrahydrofolate <=> Dihydrolipoylprotein + 5,10-Methylenetetrahydrofolate + Ammonia (R04125, EC 2.1.2.10). Catalysed by glycine cleavage system T protein (aminomethyltransferase): gcvT (Pvag_2529).
3. Dihydrolipoylprotein => Lipoylprotein. Dihydrolipoylprotein + NAD+ <=> Lipoylprotein + NADH + H+ (R03815, EC 1.8.1.4). Catalysed by dihydrolipoyl dehydrogenase: lpdA.
4. From the substrate of step 2: Glycine + Tetrahydrofolate => Ammonia + 5,10-Methylenetetrahydrofolate. Glycine + Tetrahydrofolate + NAD+ <=> 5,10-Methylenetetrahydrofolate + Ammonia + CO2 + NADH + H+ (R01221, EC 1.4.1.27). Catalysed by glycine cleavage system P protein (glycine dehydrogenase): gcvP; dihydrolipoyl dehydrogenase: lpdA; glycine cleavage system T protein (aminomethyltransferase): gcvT; glycine cleavage system H protein: gcvH (Pvag_2528).

## Serine biosynthesis, glycerate-3P => serine (module M00020, complete in this genome)
1. 3-Phospho-D-glycerate => 3-Phosphonooxypyruvate. 3-Phospho-D-glycerate + NAD+ <=> 3-Phosphonooxypyruvate + NADH + H+ (R01513, EC 1.1.1.95). Catalysed by D-3-phosphoglycerate dehydrogenase / 2-oxoglutarate reductase: serA (Pvag_2537), Pvag_pPag30144, serA (Pvag_pPag30411).
2. 3-Phosphonooxypyruvate => O-Phospho-L-serine. O-Phospho-L-serine + 2-Oxoglutarate <=> 3-Phosphonooxypyruvate + L-Glutamate (R04173, EC 2.6.1.52). Catalysed by phosphoserine aminotransferase: serC (Pvag_0734).
3. O-Phospho-L-serine => L-Serine. O-Phospho-L-serine + H2O <=> L-Serine + Orthophosphate (R00582, EC 3.1.3.3). Catalysed by phosphoserine phosphatase: serB (Pvag_0036).

## Cysteine biosynthesis, serine => cysteine (module M00021, complete in this genome)
1. L-Serine => O-Acetyl-L-serine. L-Serine + Acetyl-CoA <=> O-Acetyl-L-serine + CoA (R00586, EC 2.3.1.30). Catalysed by serine O-acetyltransferase: cysE (Pvag_3170).
2. O-Acetyl-L-serine + Hydrogen sulfide => L-Cysteine. O-Acetyl-L-serine + Hydrogen sulfide <=> L-Cysteine + Acetate (R00897, EC 2.5.1.47). Catalysed by cysteine synthase: cbs (Pvag_0387), cysK (Pvag_2201).

## Phosphate acetyltransferase-acetate kinase pathway, acetyl-CoA => acetate (module M00579, complete in this genome)
1. Acetyl-CoA <=> Acetyl phosphate. Acetyl-CoA + Orthophosphate <=> CoA + Acetyl phosphate (R00230, EC 2.3.1.8). Catalysed by phosphate acetyltransferase: pta (Pvag_2114).
2. Acetyl phosphate <=> Acetate. ATP + Acetate <=> ADP + Acetyl phosphate (R00315, EC 2.7.2.1). Catalysed by acetate kinase: ackA (Pvag_2113).

## Reductive pentose phosphate cycle (Calvin cycle) (module M00165, partly present)
1. CO2 + D-Ribulose 1,5-bisphosphate => 3-Phospho-D-glycerate. Reaction R00024. No gene is listed for this step.
2. 3-Phospho-D-glycerate <=> 3-Phospho-D-glyceroyl phosphate. Reaction R01512 (pgk), as in step 7 of module M00001.
3. 3-Phospho-D-glyceroyl phosphate <=> D-Glyceraldehyde 3-phosphate. Reaction R01061 (gapA), as in step 6 of module M00001.
4. D-Glyceraldehyde 3-phosphate <=> Glycerone phosphate. Reaction R01015 (tpiA), as in step 5 of module M00001.
5. D-Glyceraldehyde 3-phosphate + Glycerone phosphate <=> D-Fructose 1,6-bisphosphate. Reaction R01068 (fbaA, fba, cbbA), as in step 4 of module M00001.
6. D-Fructose 1,6-bisphosphate => D-Fructose 6-phosphate. D-Fructose 1,6-bisphosphate + H2O <=> D-Fructose 6-phosphate + Orthophosphate (R00762, EC 3.1.3.11). Catalysed by fructose-1,6-bisphosphatase II: glpX (Pvag_3153); fructose-1,6-bisphosphatase I: fbp (Pvag_2760).
7. D-Fructose 6-phosphate + D-Glyceraldehyde 3-phosphate <=> D-Erythrose 4-phosphate + D-Xylulose 5-phosphate. Reaction R01067 (tktB, tkt1, tktA, tkt3, Pvag_pPag30527, Pvag_pPag30528), as in step 8 of module M00004.
8. D-Erythrose 4-phosphate + Glycerone phosphate => Sedoheptulose 1,7-bisphosphate. Sedoheptulose 1,7-bisphosphate <=> Glycerone phosphate + D-Erythrose 4-phosphate (R01829, EC 4.1.2.13). Catalysed by fructose-bisphosphate aldolase, class II: fbaA, fba, cbbA.
9. From the product of step 7: D-Erythrose 4-phosphate + D-Fructose 6-phosphate <=> Sedoheptulose 7-phosphate + D-Glyceraldehyde 3-phosphate. Reaction R08575 (talB, talA), as in step 7 of module M00004.
10. From the product of step 8: Sedoheptulose 1,7-bisphosphate => Sedoheptulose 7-phosphate. Reaction R01845. No gene is listed for this step.
11. Sedoheptulose 7-phosphate + D-Glyceraldehyde 3-phosphate <=> D-Ribose 5-phosphate + D-Xylulose 5-phosphate. Reaction R01641 (tktB, tkt1, tktA, tkt3, Pvag_pPag30527, Pvag_pPag30528), as in step 6 of module M00004.
12. D-Ribose 5-phosphate <=> D-Ribulose 5-phosphate. Reaction R01056 (rpiA), as in step 5 of module M00004.
13. From the product of step 11: D-Xylulose 5-phosphate <=> D-Ribulose 5-phosphate. Reaction R01529 (rpe), as in step 4 of module M00004.
14. D-Ribulose 5-phosphate => D-Ribulose 1,5-bisphosphate. ATP + D-Ribulose 5-phosphate <=> ADP + D-Ribulose 1,5-bisphosphate (R01523, EC 2.7.1.19). Catalysed by phosphoribulokinase: prkB (Pvag_2918).

## Formaldehyde assimilation, serine pathway (module M00346, partly present)
1. Glycine => L-Serine. 5,10-Methylenetetrahydrofolate + Glycine + H2O <=> Tetrahydrofolate + L-Serine (R00945, EC 2.1.2.1). Catalysed by glycine hydroxymethyltransferase: glyA (Pvag_2298).
2. L-Serine => Hydroxypyruvate. Reaction R00588. No gene is listed for this step.
3. Hydroxypyruvate => D-Glycerate. D-Glycerate + NAD+ <=> Hydroxypyruvate + NADH + H+ (R01388, EC 1.1.1.29). Catalysed by glycerate dehydrogenase: Pvag_pPag30179.
4. D-Glycerate => 2-Phospho-D-glycerate. D-Glycerate + ATP <=> 2-Phospho-D-glycerate + ADP (R08572, EC 2.7.1.165). Catalysed by glycerate 2-kinase: hfr (Pvag_pPag30034).
5. 2-Phospho-D-glycerate <=> Phosphoenolpyruvate. Reaction R00658 (eno1, eno3), as in step 9 of module M00001.
6. Phosphoenolpyruvate => Oxaloacetate. Orthophosphate + Oxaloacetate <=> H2O + Phosphoenolpyruvate + CO2 (R00345, EC 4.1.1.31). Catalysed by phosphoenolpyruvate carboxylase: ppc (Pvag_3136).
7. Oxaloacetate <=> (S)-Malate. Reaction R00342 (mdh), as in step 10 of module M00009.
8. (S)-Malate => L-Malyl-CoA. Reaction R01256. No gene is listed for this step.
9. L-Malyl-CoA <=> Glyoxylate. Reaction R00473. No gene is listed for this step.
10. Glyoxylate => Glycine. Reaction R00588. No gene is listed for this step.

## Semi-phosphorylative Entner-Doudoroff pathway, gluconate => glycerate-3P (module M00308, partly present)
1. D-Gluconic acid => 2-Dehydro-3-deoxy-D-gluconate. Reaction R01538. No gene is listed for this step.
2. 2-Dehydro-3-deoxy-D-gluconate => 2-Dehydro-3-deoxy-6-phospho-D-gluconate. ATP + 2-Dehydro-3-deoxy-D-gluconate <=> ADP + 2-Dehydro-3-deoxy-6-phospho-D-gluconate (R01541, EC 2.7.1.45). Catalysed by 2-dehydro-3-deoxygluconokinase: kdgk1 (Pvag_3290), kdgk3 (Pvag_3373).
3. 2-Dehydro-3-deoxy-6-phospho-D-gluconate <=> D-Glyceraldehyde 3-phosphate + Pyruvate (R05605, EC 4.1.2.14). Catalysed by 2-dehydro-3-deoxyphosphogluconate aldolase / (4S)-4-hydroxy-2-oxoglutarate aldolase: eda (Pvag_1654).
4. D-Glyceraldehyde 3-phosphate <=> 3-Phospho-D-glyceroyl phosphate. Reaction R01061 (gapA), as in step 6 of module M00001.
5. 3-Phospho-D-glyceroyl phosphate <=> 3-Phospho-D-glycerate. Reaction R01512 (pgk), as in step 7 of module M00001.

## Further reactions
* Acetyl-CoA => Malonyl-CoA. ATP + Acetyl-CoA + HCO3- <=> ADP + Orthophosphate + Malonyl-CoA (R00742, EC 6.4.1.2). Catalysed by acetyl-CoA carboxylase, biotin carboxylase subunit: accC (Pvag_2831), Pvag_3296; acetyl-CoA carboxylase carboxyl transferase subunit alpha: accA (Pvag_0218); acetyl-CoA carboxylase carboxyl transferase subunit beta: accD (Pvag_2126); acetyl-CoA carboxylase biotin carboxyl carrier protein: accB (Pvag_2830).
* 3-Hydroxypropionyl-CoA => Propenoyl-CoA. 3-Hydroxypropionyl-CoA <=> Propenoyl-CoA + H2O (R03045, EC 4.2.1.17). Catalysed by 3-hydroxyacyl-CoA dehydrogenase / enoyl-CoA hydratase / 3-hydroxybutyryl-CoA epimerase: fadJ (Pvag_2148); 3-hydroxyacyl-CoA dehydrogenase / enoyl-CoA hydratase / 3-hydroxybutyryl-CoA epimerase / enoyl-CoA isomerase: fadB (Pvag_3442).
* Crotonoyl-CoA <=> (S)-3-Hydroxybutanoyl-CoA. (S)-3-Hydroxybutanoyl-CoA <=> Crotonoyl-CoA + H2O (R03026, EC 4.2.1.17). Catalysed by 3-hydroxyacyl-CoA dehydrogenase / enoyl-CoA hydratase / 3-hydroxybutyryl-CoA epimerase: fadJ; 3-hydroxyacyl-CoA dehydrogenase / enoyl-CoA hydratase / 3-hydroxybutyryl-CoA epimerase / enoyl-CoA isomerase: fadB.
* (S)-3-Hydroxybutanoyl-CoA <=> Acetoacetyl-CoA. (S)-3-Hydroxybutanoyl-CoA + NAD+ <=> Acetoacetyl-CoA + NADH + H+ (R01975, EC 1.1.1.35). Catalysed by 3-hydroxyacyl-CoA dehydrogenase / enoyl-CoA hydratase / 3-hydroxybutyryl-CoA epimerase: fadJ; 3-hydroxyacyl-CoA dehydrogenase / enoyl-CoA hydratase / 3-hydroxybutyryl-CoA epimerase / enoyl-CoA isomerase: fadB.
* Pyruvate => Phosphoenolpyruvate. ATP + Pyruvate + H2O <=> AMP + Phosphoenolpyruvate + Orthophosphate (R00199, EC 2.7.9.2). Catalysed by pyruvate, water dikinase: ppsA (Pvag_1150).
* Hydrogen peroxide => Oxygen. 2 Hydrogen peroxide <=> Oxygen + 2 H2O (R00009, EC 1.11.1.6). Catalysed by catalase: katE (Pvag_1204).
* (S)-Malate <=> Pyruvate. (S)-Malate + NAD+ <=> Pyruvate + CO2 + NADH + H+ (R00214, EC 1.1.1.38). Catalysed by malate dehydrogenase (oxaloacetate-decarboxylating): sfcA (Pvag_2021).
* Acetate => Acetyl-CoA. ATP + Acetate + CoA <=> AMP + Diphosphate + Acetyl-CoA (R00235, EC 6.2.1.1). Catalysed by acetyl-CoA synthetase: acs (Pvag_3549).
* 10-Formyltetrahydrofolate => 5,10-Methenyltetrahydrofolate. 5,10-Methenyltetrahydrofolate + H2O <=> 10-Formyltetrahydrofolate + H+ (R01655, EC 3.5.4.9). Catalysed by methylenetetrahydrofolate dehydrogenase (NADP+) / methenyltetrahydrofolate cyclohydrolase: folD (Pvag_0441).
* 5,10-Methenyltetrahydrofolate => 5,10-Methylenetetrahydrofolate. 5,10-Methylenetetrahydrofolate + NADP+ <=> 5,10-Methenyltetrahydrofolate + NADPH (R01220, EC 1.5.1.5). Catalysed by methylenetetrahydrofolate dehydrogenase (NADP+) / methenyltetrahydrofolate cyclohydrolase: folD.
* 5,10-Methylenetetrahydrofolate => 5-Methyltetrahydrofolate. 5-Methyltetrahydrofolate + NAD+ <=> 5,10-Methylenetetrahydrofolate + NADH + H+ (R07168, EC 1.5.1.54). Catalysed by methylenetetrahydrofolate reductase (NADH): metF (Pvag_3137).
* 3-Oxopropanoate => Acetyl-CoA. 3-Oxopropanoate + CoA + NAD+ <=> Acetyl-CoA + CO2 + NADH + H+ (R00705, EC 1.2.1.18, 1.2.1.27). Catalysed by malonate-semialdehyde dehydrogenase (acetylating) / methylmalonate-semialdehyde dehydrogenase: mmsA (Pvag_3028).
* 3-Oxopropanoate => Acetyl-CoA. 3-Oxopropanoate + CoA + NADP+ <=> Acetyl-CoA + CO2 + NADPH + H+ (R00706, EC 1.2.1.18). Catalysed by malonate-semialdehyde dehydrogenase (acetylating) / methylmalonate-semialdehyde dehydrogenase: mmsA.
* Oxaloacetate => Phosphoenolpyruvate. ATP + Oxaloacetate <=> ADP + Phosphoenolpyruvate + CO2 (R00341, EC 4.1.1.49). Catalysed by phosphoenolpyruvate carboxykinase (ATP): pckA (Pvag_2949).
* D-Ribose 5-phosphate <=> 5-Phospho-alpha-D-ribose 1-diphosphate. ATP + D-Ribose 5-phosphate <=> AMP + 5-Phospho-alpha-D-ribose 1-diphosphate (R01049, EC 2.7.6.1). Catalysed by ribose-phosphate pyrophosphokinase: prsA (Pvag_1070).
* 2-Oxoglutarate <=> L-Glutamate. L-Glutamate + NADP+ + H2O <=> 2-Oxoglutarate + Ammonia + NADPH + H+ (R00248, EC 1.4.1.3). Catalysed by glutamate dehydrogenase (NAD(P)+): gdhA (Pvag_pPag30309).
* (Z)-But-2-ene-1,2,3-tricarboxylate <=> (2S,3R)-3-Hydroxybutane-1,2,3-tricarboxylate. (2S,3R)-3-Hydroxybutane-1,2,3-tricarboxylate <=> (Z)-But-2-ene-1,2,3-tricarboxylate + H2O (R04425, EC 4.2.1.99). Catalysed by aconitate hydratase 2 / 2-methylisocitrate dehydratase: acnB; aconitate hydratase A / 2-methylisocitrate dehydratase: acnA.
* Pyruvate => Acetyl-CoA. Pyruvate + CoA + NAD+ <=> Acetyl-CoA + CO2 + NADH + H+ (R00209, EC 1.2.1.104). Catalysed by pyruvate dehydrogenase E1 component: aceE (Pvag_0147); dihydrolipoyl dehydrogenase: lpdA; pyruvate dehydrogenase E2 component (dihydrolipoyllysine-residue acetyltransferase): aceF (Pvag_0148).
* 2-Oxoglutarate => Succinyl-CoA. 2-Oxoglutarate + CoA + NAD+ <=> Succinyl-CoA + CO2 + NADH + H+ (R08549, EC 1.2.1.105). Catalysed by 2-oxoglutarate dehydrogenase E1 component: sucA; dihydrolipoyl dehydrogenase: lpdA; 2-oxoglutarate dehydrogenase E2 component (dihydrolipoamide succinyltransferase): sucB.
* alpha-D-Glucose 6-phosphate <=> beta-D-Fructose 6-phosphate (R02740, EC 5.3.1.9). Catalysed by glucose-6-phosphate isomerase: pgi.
* L-Serine => Ammonia + Pyruvate. L-Serine <=> Pyruvate + Ammonia (R00220, EC 4.3.1.17, 4.3.1.19). Catalysed by L-serine dehydratase: sdaA (Pvag_1587); threonine dehydratase: tdcB (Pvag_1861), ilvA (Pvag_3107); L-serine/L-threonine ammonia-lyase: sdsL (Pvag_1289).
* Formate => CO2. Formate + NAD+ <=> H+ + CO2 + NADH (R00519, EC 1.17.1.9). Catalysed by formate dehydrogenase major subunit: fdhF (Pvag_pPag30267); formate dehydrogenase iron-sulfur subunit: fdoH (Pvag_3326); formate dehydrogenase subunit gamma: fdoI (Pvag_3325).
* D-Gluconic acid => 6-Phospho-D-gluconate. ATP + D-Gluconic acid <=> ADP + 6-Phospho-D-gluconate (R01737, EC 2.7.1.12). Catalysed by gluconokinase: gntK (Pvag_2989).
* Formaldehyde => Formate. S-Formylglutathione + H2O <=> Formate + Glutathione (R00527, EC 3.1.2.12). Catalysed by S-formylglutathione hydrolase: yeiG (Pvag_2033).
* Formaldehyde => Formate. Formaldehyde + NAD+ + H2O <=> Formate + NADH + H+ (R00604, EC 1.2.1.46). Catalysed by glutathione-independent formaldehyde dehydrogenase: adhC (Pvag_pPag10062).
* Formaldehyde => Formate. S-(Hydroxymethyl)glutathione + NAD+ <=> S-Formylglutathione + NADH + H+ (R06983, EC 1.1.1.284). Catalysed by S-(hydroxymethyl)glutathione dehydrogenase / alcohol dehydrogenase: adhc1 (Pvag_2032).
* Links beta-D-Glucose and D-Glucono-1,5-lactone. beta-D-Glucose + NAD+ <=> D-Glucono-1,5-lactone + NADH + H+ (R01520, EC 1.1.1.47). Catalysed by glucose 1-dehydrogenase: Pvag_pPag30134.
* D-Glucono-1,5-lactone => D-Gluconic acid. D-Glucono-1,5-lactone + H2O <=> D-Gluconic acid (R01519, EC 3.1.1.17). Catalysed by gluconolactonase: Pvag_pPag30408.
* Links beta-D-Glucose and D-Glucono-1,5-lactone. beta-D-Glucose + NADP+ <=> D-Glucono-1,5-lactone + NADPH + H+ (R01521, EC 1.1.1.47). Catalysed by glucose 1-dehydrogenase: Pvag_pPag30134.

## Modules complete in this genome
* Serine biosynthesis, glycerate-3P => serine (M00020)
* Cysteine biosynthesis, serine => cysteine (M00021)
* Citrate cycle, first carbon oxidation, oxaloacetate => 2-oxoglutarate (M00010)
* Citrate cycle, second carbon oxidation, 2-oxoglutarate => oxaloacetate (M00011)
* Glyoxylate cycle (M00012)
* Glycolysis, core module involving three-carbon compounds (M00002)
* Pentose phosphate pathway (Pentose phosphate cycle) (M00004)
* PRPP biosynthesis, ribose-5P => PRPP (M00005)
* Pentose phosphate pathway, oxidative phase, glucose-6P => ribulose-5P (M00006)
* Glycolysis (Embden-Meyerhof pathway), glucose => pyruvate (M00001)
* Pentose phosphate pathway, non-oxidative phase, fructose-6P => ribose-5P (M00007)
* Citrate cycle (TCA cycle, Krebs cycle) (M00009)
* Glycine cleavage system (M00621)
* Phosphate acetyltransferase-acetate kinase pathway, acetyl-CoA => acetate (M00579)
* CAM (Crassulacean acid metabolism), dark (M00168)
* Pyruvate oxidation, pyruvate => acetyl-CoA (M00307)
